Chloroalkane and chloroalkene degradation in Catenibacterium mitsuokai
Subsystem of 100886.328 (emmamglass/ProbioticsAndWomensHealth), a genome-scale metabolic model of Catenibacterium mitsuokai. It holds 4 reactions and 4 genes.
The model file names no subsystems; reactions are grouped by the subsystem or pathway that their identifiers have in BiGG, VMH, KEGG or MetaCyc, so a group may be only a fragment of its pathway.
Identifiers like gao:A2G06_10135 are KEGG genes, often of other species, which seem to stand in for this genome's matching genes.

1. cis-3-Chloro-2-propene-1-ol:NAD+ oxidoreductase, EC 1.1.1.1
   cis-3-Chloro-2-propene-1-ol + NAD <=> cis-3-Chloroallyl aldehyde + NADH + H+  (cytosol)
   Genes: gao:A2G06_10135 or ebm:SG0102_06660

2. rxn06890, EC 1.2.1.3
   H2O + cis-3-Chloroallyl aldehyde => cis-3-Chloroacrylic acid + 3 H+  (cytosol)
   Genes: ebm:SG0102_29590

3. Reduced Ferredoxin:Acetylene Oxidoreductase (Atp-Hydrolysing), EC 1.18.6.1
   Ethyne + H2O + ATP + H+ + Reducedferredoxin <=> Ethylene + ADP + Phosphate + Oxidizedferredoxin  (cytosol)
   Genes: mvn:Mevan_1152

4. Chloroacetaldehyde:NAD+ oxidoreductase, EC 1.2.1.-, 1.2.1.3
   2-Chloroethanal + H2O + NAD <=> Chloroacetic acid + NADH + 2 H+  (cytosol)
   Genes: ebm:SG0102_29590